Galactose metabolism in Bifidobacterium thermophilum RBL67
Subsystem of KBase model GCF_000347695.1, a genome-scale metabolic model of Bifidobacterium thermophilum RBL67. It holds 10 reactions and 7 genes.
The model file names no subsystems; reactions are grouped by the subsystem or pathway that their identifiers have in BiGG, VMH, KEGG or MetaCyc, so a group may be only a fragment of its pathway.

1. UDPglucose 4-epimerase (rxn00214_c0), EC 5.1.3.2
   UDP-glucose <=> UDP-galactose  (cytosol)
   Genes: D805_RS05485
   KEGG R00291

2. UDP-D-galactopyranose furanomutase (rxn00358_c0), EC 5.4.99.9
   UDP-galactose <=> UDP-D-galacto-1,4-furanose  (cytosol)
   Genes: D805_RS07635
   KEGG R00505

3. UTP:alpha-D-galactose-1-phosphate uridylyltransferase (rxn00355_c0), EC 2.7.7.10
   UTP + D-Galactose 1-phosphate <=> PPi + UDP-galactose  (cytosol)
   Genes: D805_RS01980
   KEGG R00502

4. a-galactosidase (stachyose) (rxn02596_c0), EC 3.2.1.22
   H2O + Stachyose => Galactose + Melitose  (cytosol)
   Genes: D805_RS08515
   KEGG R06152

5. melibiose galactohydrolase (rxn00817_c0), EC 3.2.1.22
   H2O + Melibiose <=> D-Glucose + Galactose  (cytosol)
   Genes: D805_RS08515
   KEGG R06091

6. ATP:D-galactose 1-phosphotransferase (rxn00808_c0), EC 2.7.1.6
   ATP + Galactose <=> ADP + H+ + D-Galactose 1-phosphate  (cytosol)
   Genes: D805_RS01985
   KEGG R01092

7. Raffinose galactohydrolase (rxn00818_c0), EC 3.2.1.22
   H2O + Melitose => Sucrose + Galactose  (cytosol)
   Genes: D805_RS08515
   KEGG R06070

8. sucrose glucohydrolase (rxn00575_c0), EC 3.2.1.10, 3.2.1.20, 3.2.1.48
   H2O + Sucrose => D-Glucose + D-Fructose  (cytosol)
   Genes: D805_RS08440
   KEGG R06087

9. Raffinose fructohydrolase (rxn01737_c0), EC 3.2.1.26
   H2O + Melitose => D-Fructose + Melibiose  (cytosol)
   Genes: D805_RS02460
   KEGG R06100

10. rxn03838 (rxn03838_c0), EC 3.2.1.22
   H2O + Manninotriose => Galactose + Melibiose  (cytosol)
   Genes: D805_RS08515
   KEGG R06096